De Novo Triacylglycerol Biosynthesis TG(21:0/21:0/i-21:0) (SMP0035481, PW036383)

Organism: Homo sapiens
Category: Metabolic

Summary:
A triglyceride (TG, triacylglycerol, TAG, or triacylglyceride) is an ester derived from glycerol and three fatty acids. Triglycerides are the main constituents of body fat in humans and other animals, as well as vegetable fat. They are also present in the blood to enable the bidirectional transference of adipose fat and blood glucose from the liver, and are a major component of human skin oils. (Wikipedia) De novo biosynthesis of triglycerides is also known as the phosphatidic acid pathway, and it is mainly associated with the liver and adipose tissue. All membrane-localized enzymes are coloured dark green in the image. First, dihydroxyacetone phosphate (or glycerone phosphate) from glycolysis is used by the cytosolic enzyme glycerol-3-phosphate dehydrogenase [NAD(+)] to synthesize sn-glycerol 3-phosphate. Second, the mitochondrial outer membrane enzyme glycerol-3-phosphate acyltransferase esterifies an acyl-group to the sn-1 position of sn-glycerol 3-phosphate to form 1-acyl-sn-glycerol 3-phosphate (lysophosphatidic acid or LPA). The next three steps are localized to the endoplasmic reticulum membrane. The enzyme 1-acyl-sn-glycerol-3-phosphate acyltransferase converts LPA into phosphatidic acid (1,2-diacyl-sn-glycerol 3-phosphate) by esterifying an acyl-group to the sn-2 position of the glycerol backbone. Next, magnesium-dependent phosphatidate phosphatase catalyzes the conversion of phosphatidic acid into diacylglycerol. Last, the enzyme diacylglycerol O-acyltransferase synthesizes triacylglycerol from diacylglycerol and a fatty acyl-CoA.

Steps:
1. NADH + Dihydroxyacetone phosphate + Hydrogen Ion => NAD + Glycerol 3-phosphate; enzyme: Glycerol-3-phosphate dehydrogenase [NAD(+)], cytoplasmic (GPD1)
2. Heneicosanoyl-CoA + Glycerol 3-phosphate => Coenzyme A + LPA(21:0/0:0); enzyme: Glycerol-3-phosphate acyltransferase 1, mitochondrial (GPAM)
3. Heneicosanoyl-CoA + LPA(21:0/0:0) => Coenzyme A + PA(21:0/21:0); enzyme: 1-acyl-sn-glycerol-3-phosphate acyltransferase alpha (AGPAT1)
4. Water + PA(21:0/21:0) => Phosphate + DG(21:0/21:0/0:0); enzyme: Phosphatidate phosphatase LPIN1 (LPIN1)
5. Isoheneicosanoyl-CoA + DG(21:0/21:0/0:0) => Coenzyme A + TG(21:0/21:0/i-21:0); enzyme: Diacylglycerol O-acyltransferase 1 (DGAT1)

Linked pathways:
Glycolysis via Dihydroxyacetone phosphate

Proteins:
Glycerol-3-phosphate acyltransferase 1, mitochondrial (GPAM, Q9HCL2); Glycerol-3-phosphate dehydrogenase [NAD(+)], cytoplasmic (GPD1, P21695); 1-acyl-sn-glycerol-3-phosphate acyltransferase alpha (AGPAT1, Q99943); Diacylglycerol O-acyltransferase 1 (DGAT1, O75907); Phosphatidate phosphatase LPIN1 (LPIN1, Q14693)

Metabolites:
Coenzyme A; DG(21:0/21:0/0:0); Dihydroxyacetone phosphate; Glycerol 3-phosphate; Heneicosanoyl-CoA; Hydrogen Ion; Isoheneicosanoyl-CoA; LPA(21:0/0:0); NAD; NADH; PA(21:0/21:0); Phosphate; TG(21:0/21:0/i-21:0); Water

References:
PMID 18238778, PMID 21873652, PMID 16214399, PMID 8944226, PMID 24549054, PMID 7772607, PMID 14702039, PMID 17974005